Amino acids and related molecules in an organism or community that the file does not name
Subsystem of SRR9205996.asm1 (Gibbons-Lab/2021_microbiome_course_data), a genome-scale metabolic model of an organism or community that the file does not name. It holds 20 reactions and 11 genes.
The model file names no subsystems; reactions are grouped by the subsystem or pathway that their identifiers have in BiGG, VMH, KEGG or MetaCyc, so a group may be only a fragment of its pathway.

1. Tetrahydrodipicolinate acetyltransferase, EC 2.3.1.-, 2.3.1.89
   Acetyl-CoA + H2O + 2,3,4,5-Tetrahydrodipicolinate <=> N Acetyl L 2 amino 6 oxopimelate + CoA  (cytosol)
   Rhea 13085, 13086; KEGG R04364; MetaNetX MNXR95864

2. Acetyl L L diaminopimelate aminotransferase
   N Acetyl L 2 amino 6 oxopimelate + L-Glutamate => N6 Acetyl LL 2 6 diaminopimelate + 2-Oxoglutarate  (cytosol)
   Genes: k141_21_282
   MetaNetX MNXR95903

3. N6 acetyl LL 2 6 diaminoheptanedioate amidohydrolase
   N6 Acetyl LL 2 6 diaminopimelate + H2O <=> LL-2,6-Diaminoheptanedioate + Acetate  (cytosol)
   MetaNetX MNXR95477

4. Histidinol phosphate transaminase, EC 2.6.1.9
   L-Glutamate + 3-(Imidazol-4-yl)-2-oxopropyl phosphate <=> 2-Oxoglutarate + L-Histidinol phosphate  (cytosol)
   Genes: k141_19_10
   Rhea 23744, 23745; KEGG R03243; MetaNetX MNXR95852

5. Dihydroxy acid dehydratase  2 3 dihydroxy 3 methylpentanoate
   (R)-2,3-Dihydroxy-3-methylpentanoate => R 2 Oxo 3 methylpentanoate + H2O  (cytosol)
   Genes: k141_14_75
   MetaNetX MNXR97360

6. Isoleucine dehydrogenase, EC 1.4.1.20, 1.4.1.9
   H2O + L-Isoleucine + NAD+ <=> R 2 Oxo 3 methylpentanoate + H+ + NADH + Ammonium  (cytosol)
   MetaNetX MNXR100816

7. 3 hydroxyisobutyrate dehydrogenase
   3-Hydroxy-2-methylpropanoate + NAD+ => 2-Methyl-3-oxopropanoate + H+ + NADH  (cytosol)
   MetaNetX MNXR100632

8. Imidazole glycerol 3 phosphate synthase, EC 2.4.2.-, 4.1.3.-
   L-Glutamine + 5-[(5-phospho-1-deoxyribulos-1-ylamino)methylideneamino]-1-(5-phosphoribosyl)imidazole-4-carboxamide => 5-Amino-1-(5-Phospho-D-ribosyl)imidazole-4-carboxamide + D-erythro-1-(Imidazol-4-yl)glycerol 3-phosphate + L-Glutamate + H+  (cytosol)
   Genes: k141_10_234
   Rhea 24793, 24794; KEGG R04558; MetaNetX MNXR100811

9. Imidazoleglycerol phosphate dehydratase, EC 4.2.1.19
   D-erythro-1-(Imidazol-4-yl)glycerol 3-phosphate => H2O + 3-(Imidazol-4-yl)-2-oxopropyl phosphate  (cytosol)
   Genes: k141_34_250
   Rhea 11040, 11041; KEGG R03457; MetaNetX MNXR100813

10. Ornithine transacetylase, EC 2.3.1.35
   N2-Acetyl-L-ornithine + L-Glutamate <=> N-Acetyl-L-glutamate + L Ornithine  (cytosol)
   Genes: k141_34_276
   Rhea 15349, 15350; KEGG R02282; MetaNetX MNXR102221

11. Ornithine carbamoyltransferase, EC 2.1.3.3
   Carbamoyl phosphate + L Ornithine <=> L-Citrulline + H+ + Phosphate  (cytosol)
   Genes: k141_21_301
   Rhea 19513, 19514; KEGG R01398; MetaNetX MNXR102137

12. L methionine S oxide reductase  trdrd, EC 1.8.4.13, 1.8.4.14
   L Methionine S oxide + Reduced thioredoxin => H2O + L-Methionine + Oxidized thioredoxin  (cytosol)
   Genes: k141_7_12
   KEGG R02025; MetaNetX MNXR101484

13. L methionine R oxide  H2O2
   Hydrogen peroxide + L-Methionine => H2O + L methionine R oxide  (cytosol)
   Genes: k141_7_12
   MetaNetX MNXR101486

14. L methionine R oxide reductase  trdrd
   L methionine R oxide + Reduced thioredoxin => H2O + L-Methionine + Oxidized thioredoxin  (cytosol)
   Genes: k141_7_12
   MetaNetX MNXR101485

15. Phosphoribosyl AMP cyclohydrolase, EC 3.5.4.19
   H2O + 1-(5-Phosphoribosyl)-AMP => 1-(5-Phosphoribosyl)-5-[(5-phosphoribosylamino)methylideneamino]imidazole-4-carboxamide  (cytosol)
   Genes: k141_10_22
   Rhea 20049, 20050; KEGG R04037; MetaNetX MNXR103154

16. 5 deoxyribos 5 ylhomocysteinase, EC 4.4.1.21
   H2O + S-Ribosyl-L-homocysteine => L-Homocysteine + D-Ribose  (cytosol)
   MetaNetX MNXR104027

17. Sulfinoalanine decarboxylase, EC 4.1.1.15, 4.1.1.29
   L-Cysteate + H+ => CO2 + Taurine  (cytosol)
   Rhea 25221, 25222; KEGG R01682; MetaNetX MNXR101032

18. O succinylhomoserine lyase  methanethiol, EC 4.2.99.9
   Methanethiol + O-Succinyl-L-homoserine => H+ + L-Methionine + Succinate  (cytosol)
   Genes: k141_10_221
   MetaNetX MNXR104383

19. Tryptophanase  L cysteine, EC 4.4.1.1, 4.4.1.28, 4.4.1.8
   L-Cysteine + H2O => Hydrogen sulfide + Ammonium + Pyruvate  (cytosol)
   Genes: k141_21_55
   Rhea 24931, 24932; KEGG R00782; MetaNetX MNXR96994

20. 2 keto 4 methylthiobutyrate transamination
   2-keto-4-methylthiobutyrate + L-Aspartate => L-Methionine + Oxaloacetate  (cytosol)
   Genes: k141_21_282
   MetaNetX MNXR105129

Genes: k141_21_282, k141_14_75, k141_19_10, k141_10_234, k141_34_250, k141_7_12, k141_21_301, k141_34_276, k141_10_22, k141_10_221, k141_21_55